Amino sugar and nucleotide sugar metabolism in Mycobacterium canettii CIPT 140070008
Subsystem of Path2Models BMID000000142729, a genome-scale metabolic model of Mycobacterium canettii CIPT 140070008. It holds 27 reactions and 25 genes.
The model assigns no subsystems; reactions are grouped by the KEGG pathway of their KEGG reaction, so a group may be only a fragment of its pathway. Arrows are two-way because the pipeline did not curate directions.

1. GDP-L-fucose:NADP+ 4-oxidoreductase (3,5-epimerizing), EC 1.1.1.271
   H(+) + GDP-4-dehydro-6-deoxy-alpha-D-mannose(2-) + NADPH <=> GDP-beta-L-fucose(2-) + NADP(+)  (intracellular)
   Genes: BN43_30632

2. UDP-N-acetylmuramate:NADP+ oxidoreductase, EC 1.1.1.158
   H(+) + UDP-N-acetyl-3-O-(1-carboxylatovinyl)-alpha-D-glucosamine + NADPH <=> NADP(+) + UDP-N-acetyl-alpha-D-muramate  (intracellular)
   Genes: BN43_10524

3. UDP-N-acetylmuramate:NADP+ oxidoreductase, EC 1.1.1.158
   H(+) + NADH(2-) + UDP-N-acetyl-3-O-(1-carboxylatovinyl)-alpha-D-glucosamine <=> UDP-N-acetyl-alpha-D-muramate + NAD(+)  (intracellular)
   Genes: BN43_10524

4. UDP-glucose:NAD+ 6-oxidoreductase, EC 1.1.1.22
   H2O + UDP-D-glucose(2-) + 2 NAD(+) <=> 3 H(+) + 2 NADH(2-) + UDP-alpha-D-glucuronate(3-)  (intracellular)
   Genes: BN43_10356

5. GDP-mannose 4,6-hydro-lyase (GDP-4-dehydro-6-deoxy-D-mannose-forming), EC 4.2.1.47
   H2O + GDP-4-dehydro-6-deoxy-alpha-D-mannose(2-) <=> GDP-alpha-D-mannose  (intracellular)
   Genes: BN43_10130 or BN43_30631

6. GTP:alpha-D-mannose-1-phosphate guanylyltransferase, EC 2.7.7.13
   H(+) + GTP + alpha-D-mannose 1-phosphate(2-) <=> diphosphate(3-) + GDP-alpha-D-mannose  (intracellular)
   Genes: BN43_60275

7. GDP:D-mannose-1-phosphate guanylyltransferase, EC 2.7.7.22
   H(+) + GDP-alpha-D-mannose + phosphate <=> H(+) + GDP(2-) + alpha-D-mannose 1-phosphate(2-)  (intracellular)
   Genes: BN43_60275

8. UTP:alpha-D-glucose-1-phosphate uridylyltransferase, EC 2.7.7.9
   H(+) + diphosphate(3-) + UDP-D-glucose(2-) <=> H(+) + UTP (3-) + alpha-D-glucose 1-phosphate(2-)  (intracellular)
   Genes: BN43_30018

9. alpha-D-Glucose 1-phosphate 1,6-phosphomutase, EC 5.4.2.10, 5.4.2.2, 5.4.2.5, 5.4.2.6, 5.4.2.8
   alpha-D-glucose 6-phosphate(2-) <=> alpha-D-glucose 1-phosphate(2-)  (intracellular)
   Genes: BN43_60057

10. UDP-glucose:alpha-D-galactose-1-phosphate uridylyltransferase, EC 2.7.7.12
   alpha-D-galactose 1-phosphate(2-) + UDP-D-glucose(2-) <=> alpha-D-glucose 1-phosphate(2-) + UDP-alpha-D-galactose  (intracellular)
   Genes: BN43_20041

11. ATP:alpha-D-glucose-1-phosphate adenylyltransferase, EC 2.7.7.27
   H(+) + ATP + alpha-D-glucose 1-phosphate(2-) <=> diphosphate(3-) + ADP-D-glucose  (intracellular)
   Genes: BN43_30282

12. UTP:N-acetyl-alpha-D-glucosamine-1-phosphate uridylyltransferase, EC 2.7.7.23
   H(+) + diphosphate(3-) + UDP-N-acetyl-alpha-D-glucosamine(2-) <=> H(+) + UTP (3-) + N-acetyl-alpha-D-glucosamine 1-phosphate(2-)  (intracellular)
   Genes: BN43_30045

13. Acetyl-CoA:D-glucosamine-1-phosphate N-acetyltransferase, EC 2.3.1.157
   H(+) + CoA + N-acetyl-alpha-D-glucosamine 1-phosphate(2-) <=> acetyl-CoA(4-) + alpha-D-glucosamine 1-phosphate(1-)  (intracellular)
   Genes: BN43_30045

14. acetyl-CoA:D-glucosamine-6-phosphate N-acetyltransferase, EC 2.3.1.4
   H(+) + CoA + N-acetyl-D-glucosamine 6-phosphate <=> acetyl-CoA(4-) + 2-ammonio-2-deoxy-D-glucopyranose 6-phosphate(1-)  (intracellular)
   Genes: BN43_60355

15. L-glutamine:D-fructose-6-phosphate isomerase (deaminating), EC 2.6.1.16
   L-glutamine zwitterion + beta-D-fructofuranose 6-phosphate(2-) <=> 2-ammonio-2-deoxy-D-glucopyranose 6-phosphate(1-) + L-glutamate  (intracellular)
   Genes: BN43_70104 or BN43_30214

16. N-Acetyl-D-glucosamine-6-phosphate amidohydrolase, EC 3.5.1.25
   H2O + N-acetyl-D-glucosamine 6-phosphate <=> acetate + 2-ammonio-2-deoxy-D-glucopyranose 6-phosphate(1-)  (intracellular)
   Genes: BN43_60355

17. D-Glucosamine 1-phosphate 1,6-phosphomutase, EC 5.4.2.10, 5.4.2.2
   alpha-D-glucosamine 1-phosphate(1-) <=> 2-ammonio-2-deoxy-D-glucopyranose 6-phosphate(1-)  (intracellular)
   Genes: BN43_70109

18. D-glucosamine-6-phosphate aminohydrolase (ketol isomerizing), EC 3.5.99.6
   H2O + 2-ammonio-2-deoxy-D-glucopyranose 6-phosphate(1-) <=> NH4(+) + beta-D-fructofuranose 6-phosphate(2-)  (intracellular)
   Genes: BN43_30214 or BN43_70104

19. alpha-D-Glucose 6-phosphate ketol-isomerase, EC 5.3.1.9
   beta-D-fructofuranose 6-phosphate(2-) <=> alpha-D-glucose 6-phosphate(2-)  (intracellular)
   Genes: BN43_20421

20. ATP:alpha-D-glucose 6-phosphotransferase, EC 2.7.1.1, 2.7.1.2
   H(+) + alpha-D-glucose 6-phosphate(2-) + ADP <=> ATP + alpha-D-glucose  (intracellular)
   Genes: BN43_20074 or BN43_40376

21. Polyphosphate:D-glucose 6-phosphotransferase, EC 2.7.1.63
   an oligophosphate + alpha-D-glucose <=> an oligophosphate + alpha-D-glucose 6-phosphate(2-)  (intracellular)
   Genes: BN43_40376 or BN43_20074

22. D-mannose-6-phosphate aldose-ketose-isomerase, EC 5.3.1.8
   beta-D-fructofuranose 6-phosphate(2-) <=> D-mannopyranose 6-phosphate(2-)  (intracellular)
   Genes: BN43_60264

23. UTP:alpha-D-galactose-1-phosphate uridylyltransferase, EC 2.7.7.10
   H(+) + diphosphate(3-) + UDP-alpha-D-galactose <=> H(+) + UTP (3-) + alpha-D-galactose 1-phosphate(2-)  (intracellular)
   Genes: BN43_20041

24. ATP:D-galactose 1-phosphotransferase, EC 2.7.1.6
   H(+) + alpha-D-galactose 1-phosphate(2-) + ADP <=> ATP + D-galactopyranose  (intracellular)
   Genes: BN43_20042

25. UDP-glucose 4-epimerase, EC 5.1.3.2
   UDP-D-glucose(2-) <=> UDP-alpha-D-galactose  (intracellular)
   Genes: BN43_10545 or BN43_10587 or BN43_90134

26. Phosphoenolpyruvate:UDP-N-acetyl-D-glucosamine 1-carboxyvinyl-transferase, EC 2.5.1.7
   UDP-N-acetyl-alpha-D-glucosamine(2-) + phosphoenolpyruvate <=> UDP-N-acetyl-3-O-(1-carboxylatovinyl)-alpha-D-glucosamine + phosphate  (intracellular)
   Genes: BN43_30402

27. chitobiose N-acetylglucosaminohydrolase, EC 3.2.1.52
   N,N'-diacetylchitobiose + H2O <=> 2 N-acetyl-D-glucosamine  (intracellular)
   Genes: BN43_10269